A KEGG organism pathway
Organism: Listeria monocytogenes serotype 4b LL195 (Prokaryotes > Bacteria > Bacilli > Listeria)
Projected from a reference pathway through KEGG orthologs, so not all of it need apply to this organism.

[Reactions]
L-Tyrosine <=> 3-(4-Hydroxyphenyl)pyruvate. L-Tyrosine + 2-Oxoglutarate <=> 3-(4-Hydroxyphenyl)pyruvate + L-Glutamate (R00734, EC 2.6.1.1, 2.6.1.9). Catalysed by aspartate aminotransferase: BN389_19220; histidinol-phosphate aminotransferase: hisC (BN389_19500).
Prephenate => 3-(4-Hydroxyphenyl)pyruvate. Prephenate + NAD+ <=> 3-(4-Hydroxyphenyl)pyruvate + CO2 + NADH + H+ (R01728, EC 1.3.1.12). Catalysed by prephenate dehydrogenase: tyrA (BN389_19490).

The pathway described above: Novobiocin biosynthesis - Listeria monocytogenes serotype 4b LL195
KEGG pathway lmog00401
Class: Metabolism > Biosynthesis of other secondary metabolites
